SRR9274984.asm1 (Gibbons-Lab/2021_microbiome_course_data): Histidine metabolism
Organism: an organism or community that the file does not name
18 reactions and 13 genes.
The model file names no subsystems; reactions are grouped by the subsystem or pathway that their identifiers have in BiGG, VMH, KEGG or MetaCyc, so a group may be only a fragment of its pathway.

1. Allantoate amidinohydrolase  reversible (ALLTAHr), EC 3.5.3.4
   Allantoate + H2O <=> (-)-Ureidoglycolate + Urea  (cytosol)

2. Phosphoribosylpyrophosphate synthetase (PRPPS), EC 2.7.6.1
   ATP + Alpha-D-Ribose 5-phosphate <=> AMP + H+ + 5-Phospho-alpha-D-ribose 1-diphosphate  (cytosol)
   Genes: k141_109_26 or k141_46_73

3. ATP phosphoribosyltransferase (ATPPRT), EC 2.4.2.17
   ATP + 5-Phospho-alpha-D-ribose 1-diphosphate => Diphosphate + 1-(5-Phosphoribosyl)-ATP  (cytosol)
   Genes: k141_44_39

4. Phosphoribosyl-ATP pyrophosphatase (PRATPP), EC 3.6.1.31
   H2O + 1-(5-Phosphoribosyl)-ATP => H+ + Diphosphate + 1-(5-Phosphoribosyl)-AMP  (cytosol)
   Genes: k141_1_37 or k141_44_38 or k141_56_10

5. Phosphoribosyl-AMP cyclohydrolase (PRAMPC), EC 3.5.4.19
   H2O + 1-(5-Phosphoribosyl)-AMP => 1-(5-Phosphoribosyl)-5-[(5-phosphoribosylamino)methylideneamino]imidazole-4-carboxamide  (cytosol)
   Genes: k141_1_37 or k141_56_10

6. 1-(5-phosphoribosyl)-5-[(5-phosphoribosylamino)methylideneamino)imidazole-4-carboxamide isomerase (PRMICI), EC 5.3.1.16
   1-(5-Phosphoribosyl)-5-[(5-phosphoribosylamino)methylideneamino]imidazole-4-carboxamide <=> 5-[(5-phospho-1-deoxyribulos-1-ylamino)methylideneamino]-1-(5-phosphoribosyl)imidazole-4-carboxamide  (cytosol)
   Genes: k141_1_32 or k141_56_11

7. Imidazole-glycerol-3-phosphate synthase (IG3PS), EC 2.4.2.-, 4.1.3.-
   L-Glutamine + 5-[(5-phospho-1-deoxyribulos-1-ylamino)methylideneamino]-1-(5-phosphoribosyl)imidazole-4-carboxamide => 5-Amino-1-(5-Phospho-D-ribosyl)imidazole-4-carboxamide + D-erythro-1-(Imidazol-4-yl)glycerol 3-phosphate + L-Glutamate + H+  (cytosol)
   Genes: k141_56_11 or (k141_1_33 and k141_56_11)

8. Imidazoleglycerol-phosphate dehydratase (IGPDH), EC 4.2.1.19
   D-erythro-1-(Imidazol-4-yl)glycerol 3-phosphate => H2O + 3-(Imidazol-4-yl)-2-oxopropyl phosphate  (cytosol)
   Genes: k141_1_35

9. Histidinol-phosphate transaminase (HSTPT), EC 2.6.1.9
   L-Glutamate + 3-(Imidazol-4-yl)-2-oxopropyl phosphate => 2-Oxoglutarate + L-Histidinol phosphate  (cytosol)
   Genes: k141_11_5 or k141_1_33 or k141_1_36

10. Histidinol-phosphatase (HISTP), EC 3.1.3.15
   H2O + L-Histidinol phosphate => L-Histidinol + Phosphate  (cytosol)
   Genes: k141_1_35

11. Histidinol dehydrogenase, cytosol (HDH), EC 1.1.1.23
   H2O + L-Histidinol + 2 NAD+ => 3 H+ + L-Histidine + 2 NADH  (cytosol)
   Genes: k141_1_37

12. Histidase r (HISDr), EC 4.3.1.3
   L-Histidine => Ammonium + Urocanate  (cytosol)
   Genes: k141_13_42

13. Urocanase (URCN), EC 4.2.1.49
   H2O + Urocanate => 4-Imidazolone-5-propanoate  (cytosol)

14. 4 Imidazolone 5 propanoate propionase (4IZ5PPH)
   4-Imidazolone-5-propanoate + H2O => N-Formimino-L-glutamate  (cytosol)

15. N Formimino L glutamate formiminohydrolase (NFLGLNH)
   H2O + N-Formimino-L-glutamate => Formamide + L-Glutamate  (cytosol)

16. Histidinol dehydrogenase (HISTD), EC 1.1.1.23
   H2O + L-Histidinol + 2 NAD+ => 3 H+ + L-Histidine + 2 NADH  (cytosol)
   Genes: k141_1_37

17. Histidinol dehydrogenase step (Histidinal forming) (HISTDa)
   L-Histidinol + NAD+ <=> H+ + L-histidinal + NADH  (cytosol)
   Genes: k141_1_37

18. Histidinol dehydrogenase (histidine forming) (HISTDb)
   H2O + L-histidinal + NAD+ => 2 H+ + L-Histidine + NADH  (cytosol)
   Genes: k141_1_37